Phosphatidylethanolamine Biosynthesis PE(22:2(13Z,16Z)/15:0) (SMP0015695, PW016567)

Organism: Homo sapiens
Category: Metabolite Pathway / Metabolic

Summary:
Phosphatidylethanolamines (PE) are a class of phospholipids that incorporate a phosphoric acid headgroup into a diacylglycerol backbone. They are the second most abundant phospholipid in eukaryotic cell membranes, and contrary to phosphatidylcholine, it is concentrated with phosphatidylserine in the cell membrane's inner leaflet. In Homo sapiens, there exist two phosphatidylethanolamine biosynthesis pathways. In the visualization, all enzymes that are dark green in colour are membrane-localized. The first pathway synthesizes phosphatidylethanolamine from ethanolamine via the Kennedy pathway. First, the cytosol-localized enzyme choline/ethanolamine kinase catalyzes the conversion of choline into phosphocholine. Second, choline-phosphate cytidylyltransferase, localized to the endoplasmic reticulum membrane, catalyzes the conversion of phosphocholine to CDP-choline. Last, choline/ethanolaminephosphotransferase catalyzes phosphatidylcholine biosynthesis from CDP-choline. It requires either magnesium or manganese ions as cofactors. Phosphatidylethanolamine is also synthesized from phosphatidylserine at the mitochondrial inner membrane by phosphatidylserine decarboxylase. Phosphatidylserine, itself, is synthesized using a base-exchange reaction with phosphatidylcholine. This reaction is catalyzed by phosphatidylserine synthase which is located in the endoplasmic reticulum membrane.

Reactions:
1. Ethanolamine + Adenosine triphosphate => Adenosine diphosphate + Hydrogen Ion + O-Phosphoethanolamine; enzyme: Choline kinase alpha (CHKA); EC 2.7.1.82
2. Cytidine triphosphate + O-Phosphoethanolamine => CDP-Ethanolamine + Pyrophosphate; enzyme: Ethanolamine-phosphate cytidylyltransferase (PCYT2); EC 2.7.7.14
3. CDP-Ethanolamine + DG(22:2(13Z,16Z)/15:0/0:0) => Cytidine monophosphate + PE(22:2(13Z,16Z)/15:0); enzyme: Choline/ethanolaminephosphotransferase 1 (CEPT1)
4. PC(22:2(13Z,16Z)/15:0) + L-Serine => Choline + PS(22:2(13Z,16Z)/15:0); enzyme: Phosphatidylserine synthase 1 (PTDSS1); EC 2.7.8.-
5. PS(22:2(13Z,16Z)/15:0) => PE(22:2(13Z,16Z)/15:0) + Carbon dioxide; enzyme: Phosphatidylserine decarboxylase proenzyme (PISD)

Linked pathways:
Phosphatidylcholine Biosynthesis via PC(22:2(13Z,16Z)/15:0)

Proteins:
Phosphatidylserine synthase 1 (PTDSS1, P48651); Phosphatidylserine decarboxylase proenzyme (PISD, Q9UG56); Ethanolamine-phosphate cytidylyltransferase (PCYT2, Q99447); Choline/ethanolaminephosphotransferase 1 (CEPT1, Q9Y6K0); Choline kinase alpha (CHKA, P35790)

Metabolites:
Adenosine diphosphate; Adenosine triphosphate; CDP-Ethanolamine; Carbon dioxide; Choline; Cytidine monophosphate; Cytidine triphosphate; DG(22:2(13Z,16Z)/15:0/0:0); Ethanolamine; Hydrogen Ion; L-Serine; O-Phosphoethanolamine; PC(22:2(13Z,16Z)/15:0); PE(22:2(13Z,16Z)/15:0); PS(22:2(13Z,16Z)/15:0); Pyrophosphate

References:
PMID 22791820, PMID 10893425, PMID 19915674, PMID 1618328, PMID 16554811, PMID 15489334, PMID 9083101, PMID 14702039